L-valine degradation I in Pseudomonas putida KT2440
Subsystem of RA9 (SystemsBioinformatics/pub-data), a genome-scale metabolic model of Pseudomonas putida KT2440. It holds 4 reactions and 8 genes.

reaction | equation | compartment | EC | gene rule | PMID
2-oxoisovalerate dehydrogenase;3-methyl-2-oxobutanoate dehydrogenase | 3-methyl-2-oxobutanoate + CoA + NAD+ -> CO2 + isobutanoyl-CoA + NADH | system | 1.2.1.25 | PP_4187 or PP_4403 or PP_4404 | -
enoyl-CoA hydratase;3-hydroxy-isobutyryl-CoA hydro-lyase | (S)-3-hydroxy-isobutanoyl-CoA <-> methylacrylyl-CoA + H2O | system | 4.2.1.17 | PP_1412 or PP_2217 or PP_3491 | -
3-hydroxyisobutyrate dehydrogenase | (S)-3-hydroxy-isobutanoate + NAD+ -> (S)-methylmalonate-semialdehyde + NADH + H+ | system | 1.1.1.31 | PP_4666 | -
methylmalonate-semialdehyde dehydrogenase | (S)-methylmalonate-semialdehyde + CoA + NAD+ + H2O -> hydrogencarbonate + NADH + propanoyl-CoA + H+ | system | 1.2.1.27 | PP_4667 | -

Genes: PP_4187, PP_4403, PP_4404, PP_1412, PP_2217, PP_3491, PP_4667, PP_4666